One carbon pool by folate in Bacillus anthracis str. 'Ames Ancestor'
Subsystem of Path2Models BMID000000141590, a genome-scale metabolic model of Bacillus anthracis str. 'Ames Ancestor'. It holds 22 reactions and 14 genes.
The model assigns no subsystems; reactions are grouped by the KEGG pathway of their KEGG reaction, so a group may be only a fragment of its pathway. Arrows are two-way because the pipeline did not curate directions.

reaction | equation | compartment | EC | gene rule | PMID
5,10-Methylenetetrahydrofolate:dUMP C-methyltransferase | (6R)-5,10-methylenetetrahydrofolate + dUMP ⇌ dTMP + dihydrofolate(2-) | intracellular | 2.1.1.45 | GBAA_RS11115 [GBAA_2236] | -
5,6,7,8-tetrahydrofolate:NAD+ oxidoreductase | H(+) + NADH(2-) + dihydrofolate(2-) ⇌ (6S)-5,6,7,8-tetrahydrofolate + NAD(+) | intracellular | 1.5.1.3 | GBAA_RS11120 [GBAA_2237] | -
dihydrofolate:NAD+ oxidoreductase | H(+) + NADH(2-) + folate ⇌ dihydrofolate(2-) + NAD(+) | intracellular | 1.5.1.3 | GBAA_RS11120 [GBAA_2237] | -
5,6,7,8-tetrahydrofolate:NADP+ oxidoreductase | H(+) + dihydrofolate(2-) + NADPH ⇌ NADP(+) + (6S)-5,6,7,8-tetrahydrofolate | intracellular | 1.5.1.3 | GBAA_RS11120 [GBAA_2237] | -
dihydrofolate:NADP+ oxidoreductase | H(+) + NADPH + folate ⇌ dihydrofolate(2-) + NADP(+) | intracellular | 1.5.1.3 | GBAA_RS11120 [GBAA_2237] | -
5,10-methylenetetrahydrofolate:NADP+ oxidoreductase | (6R)-5,10-methylenetetrahydrofolate + NADP(+) ⇌ (6R)-5,10-methenyltetrahydrofolate + NADPH | intracellular | 1.5.1.5 | folD [GBAA_4405] | -
R04326 | H2O + N(1)-(5-phospho-D-ribosyl)glycinamide(1-) + (6R)-5,10-methenyltetrahydrofolate ⇌ 2 H(+) + N(2)-formyl-N(1)-(5-phospho-D-ribosyl)glycinamide(2-) + (6S)-5,6,7,8-tetrahydrofolate | intracellular | 2.1.2.2 | purN [GBAA_0297] | -
10-Formyltetrahydrofolate:5'-phosphoribosylglycinamide formyltransferase | H(+) + N(2)-formyl-N(1)-(5-phospho-D-ribosyl)glycinamide(2-) + (6S)-5,6,7,8-tetrahydrofolate ⇌ 10-formyltetrahydrofolate(2-) + N(1)-(5-phospho-D-ribosyl)glycinamide(1-) | intracellular | 2.1.2.2 | purN [GBAA_0297] or purH [GBAA_0298] or GBAA_RS10505 [GBAA_2107] | -
10-Formyltetrahydrofolate:5'-phosphoribosyl-5-amino-4-imidazolecarboxamide formyltransferase | 10-formyltetrahydrofolate(2-) + 5-amino-1-(5-phospho-D-ribosyl)imidazole-4-carboxamide(2-) ⇌ 5-formamido-1-(5-phospho-D-ribosyl)imidazole-4-carboxamide(2-) + (6S)-5,6,7,8-tetrahydrofolate | intracellular | 2.1.2.3 | purH [GBAA_0298] or purN [GBAA_0297] or GBAA_RS10505 [GBAA_2107] | -
5,10-Methylenetetrahydrofolate:glycine hydroxymethyltransferase | (6R)-5,10-methylenetetrahydrofolate + H2O + glycine ⇌ L-serine + (6S)-5,6,7,8-tetrahydrofolate | intracellular | 2.1.2.1 | glyA [GBAA_5558] or gcvT [GBAA_4449] | -
S-aminomethyldihydrolipoylprotein:(6S)-tetrahydrofolate aminomethyltransferase (ammonia-forming) | NH4(+) + dihydrolipoylprotein + (6R)-5,10-methylenetetrahydrofolate ⇌ (6S)-5,6,7,8-tetrahydrofolate + S(8)-aminomethyldihydrolipoylprotein | intracellular | 2.1.2.10 | gcvT [GBAA_4449] or glyA [GBAA_5558] | -
5-Methyltetrahydrofolate:L-homocysteine S-methyltransferase | L-methionine zwitterion + (6S)-5,6,7,8-tetrahydrofolate ⇌ homocysteine zwitterion + 5-methyltetrahydrofolate(2-) | intracellular | 2.1.1.13, 2.1.1.14 | metH [GBAA_4478] or GBAA_RS21770 [GBAA_4479] or metE [GBAA_4218] | -
10-Formyltetrahydrofolate:L-methionyl-tRNA N-formyltransferase | (6S)-5,6,7,8-tetrahydrofolate + N-formylmethionyl-tRNA(fMet) ⇌ 10-formyltetrahydrofolate(2-) + Met-tRNA(Met) | intracellular | 2.1.2.9 | fmt [GBAA_4004] | -
5,10-Methenyltetrahydrofolate 5-hydrolase (decyclizing) | H2O + (6R)-5,10-methenyltetrahydrofolate ⇌ H(+) + 10-formyltetrahydrofolate(2-) | intracellular | 3.5.4.9, 6.3.4.3 | folD [GBAA_4405] | -
Formate:tetrahydrofolate ligase (ADP-forming) | ATP + formate + (6S)-5,6,7,8-tetrahydrofolate ⇌ 10-formyltetrahydrofolate(2-) + ADP + phosphate | intracellular | 3.5.4.9, 6.3.4.3 | GBAA_RS10505 [GBAA_2107] or purN [GBAA_0297] or purH [GBAA_0298] | -
5,6,7,8-tetrahydrofolate:NAD+ oxidoreductase | 2 H(+) + 2 NADH(2-) + folate ⇌ (6S)-5,6,7,8-tetrahydrofolate + 2 NAD(+) | intracellular | 1.5.1.3 | GBAA_RS11120 [GBAA_2237] | -
5,10-methylenetetrahydrofolate:NAD+ oxidoreductase | (6R)-5,10-methylenetetrahydrofolate + NAD(+) ⇌ NADH(2-) + (6R)-5,10-methenyltetrahydrofolate | intracellular | 1.5.1.15, 1.5.1.5 | folD [GBAA_4405] | -
5-Formyltetrahydrofolate cyclo-ligase (ADP-forming) | H(+) + ATP + 5-Formyltetrahydrofolate ⇌ H(+) + (6R)-5,10-methenyltetrahydrofolate + ADP + phosphate | intracellular | 6.3.3.2 | GBAA_RS21830 [GBAA_4489] | -
S-Aminomethyldihydrolipoylprotein:(6S)-tetrahydrofolate aminomethyltransferase (ammonia-forming) | H2O + (6R)-5,10-methenyltetrahydrofolate ⇌ H(+) + 5-Formyltetrahydrofolate | intracellular | 2.1.2.10 | gcvT [GBAA_4449] | -
5,6,7,8-tetrahydrofolate:NADP+ oxidoreductase | 2 H(+) + 2 NADPH + folate ⇌ 2 NADP(+) + (6S)-5,6,7,8-tetrahydrofolate | intracellular | 1.5.1.3 | GBAA_RS11120 [GBAA_2237] | -
5-Formiminotetrahydrofolate:L-glutamate N-formiminotransferase | L-glutamate + 5-formimidoyltetrahydrofolate(2-) ⇌ N-formimidoyl-L-glutamate(1-) + (6S)-5,6,7,8-tetrahydrofolate | intracellular | 2.1.2.5, 4.3.1.4 | hutG [GBAA_3709] | -
5,10-Methylenetetrahydrofolate:D-alanine 2-hydroxymethyltransferase | D-alanine zwitterion + (6R)-5,10-methylenetetrahydrofolate + H2O ⇌ 2-methylserine zwitterion + (6S)-5,6,7,8-tetrahydrofolate | intracellular | 2.1.2.7 | gcvT [GBAA_4449] or glyA [GBAA_5558] | -